Path2Models BMID000000141999: Tryptophan metabolism
Organism: Pseudomonas stutzeri (strain A1501)
17 reactions and 29 genes.
The model assigns no subsystems; reactions are grouped by the KEGG pathway of their KEGG reaction, so a group may be only a fragment of its pathway. Arrows are two-way because the pipeline did not curate directions.

reaction | equation | compartment | EC | gene rule | PMID
MNXR1863_i: (S)-3-Hydroxybutanoyl-CoA hydro-lyase | H2O + crotonoyl-CoA(4-) ⇌ (S)-3-hydroxybutanoyl-CoA(4-) | intracellular | 4.2.1.-, 4.2.1.116, 4.2.1.17, 4.2.1.55 | PST_1648 or PST_1726 or PST_1925 or PST_2249 or MetaCyc_GJER_99_MONOMER or MetaCyc_GJER_608_MONOMER or MetaCyc_GJER_1213_MONOMER or MetaCyc_GJER_1924_MONOMER | -
MNXR2899_i: (S)-3-Hydroxybutanoyl-CoA:NAD+ oxidoreductase | H(+) + NADH(2-) + acetoacetyl-CoA(4-) ⇌ (S)-3-hydroxybutanoyl-CoA(4-) + NAD(+) | intracellular | 1.1.1.157, 1.1.1.211, 1.1.1.35 | PST_0099 or PST_1726 or PST_0476 | -
MNXR103_i: 2-oxoadipate dehydrogenase complex | CoA + 2-oxoadipate(2-) + NAD(+) ⇌ NADH(2-) + CO(2) + glutaryl-CoA(5-) | intracellular | 1.2.1.52, 1.2.4.2, 1.8.1.4, 2.3.1.61 | PST_1875 | -
MNXR58248_i: Glutaryl-CoA:(acceptor) 2,3-oxidoreductase (decarboxylating) | CO(2) + crotonoyl-CoA(4-) + a reduced electron-transfer flavoprotein ⇌ Electron-transferring flavoprotein + glutaryl-CoA(5-) | intracellular | 1.3.8.6, 1.3.99.7 | PST_0442 | -
MNXR7538_i: L-tryptophan:oxygen 2-oxidoreductase (decarboxylating) | dioxygen + L-tryptophan zwitterion ⇌ CO(2) + H2O + indole-3-acetamide | intracellular | 1.13.12.3 | - | -
MNXR15529_i: Indole-3-acetamide hydro-lyase | indole-3-acetamide ⇌ indole-3-acetonitrile + H2O | intracellular | 4.2.1.84 | - | -
MNXR55042_i: Indole-3-acetamide amidohydrolase | H2O + indole-3-acetamide ⇌ NH4(+) + indole-3-acetate | intracellular | 3.5.1.4 | MetaCyc_GJER_922_MONOMER or MetaCyc_GJER_2004_MONOMER | -
MNXR654_i: Indole-3-acetaldehyde:NAD+ oxidoreductase | H2O + indole-3-acetaldehyde + NAD(+) ⇌ 2 H(+) + NADH(2-) + indole-3-acetate | intracellular | 1.2.1.3 | PST_2071 or PST_3679 or MetaCyc_GJER_3100_MONOMER or MetaCyc_GJER_3172_MONOMER | -
MNXR275_i: 5-Hydroxyindoleacetaldehyde:NAD+ oxidoreductase | 2 H(+) + NADH(2-) + (5-hydroxyindol-3-yl)acetate ⇌ (5-hydroxyindol-3-yl)acetaldehyde + H2O + NAD(+) | intracellular | 1.2.1.3 | PST_2071 or PST_3679 or MetaCyc_GJER_3100_MONOMER or MetaCyc_GJER_3172_MONOMER | -
MNXR276_i: 5-Hydroxytryptamine:oxygen oxidoreductase(deaminating)(flavin-containing) | H(+) + H2O + serotonin + dioxygen ⇌ H(+) + (5-hydroxyindol-3-yl)acetaldehyde + NH4(+) + hydrogen peroxide | intracellular | 1.4.3.21, 1.4.3.22, 1.4.3.4 | PST_1610 or MetaCyc_GJER_1960_MONOMER or MetaCyc_GJER_2511_MONOMER | -
MNXR274_i: 5-hydroxyindoleacetaldehyde:oxygen oxidoreductase | H(+) + (5-hydroxyindol-3-yl)acetate + hydrogen peroxide ⇌ (5-hydroxyindol-3-yl)acetaldehyde + H2O + dioxygen | intracellular | 1.2.3.1 | PST_2071 or PST_3679 | -
MNXR46091_i: R02670 | 2 H(+) + 2 hydrogen peroxide + 2 superoxide + Cinnavalininate ⇌ 2 3-hydroxyanthranilate + 4 dioxygen | intracellular | 1.11.1.21, 1.11.1.6 | PST_0039 or PST_0811 or PST_3568 or PST_1629 | -
MNXR280_i: 5-Hydroxykynurenamine:oxygen oxidoreductase(deaminating)(flavin-containing) | H2O + 5-hydroxykynurenamine + dioxygen ⇌ NH4(+) + H2O + hydrogen peroxide + quinoline-4,6-diol | intracellular | 1.4.3.4 | PST_1610 | -
MNXR54910_i: 3-Hydroxykynurenamine:oxygen oxidoreductase(deaminating)(flavin-containing) | dioxygen + 3-Hydroxykynurenamine ⇌ NH4(+) + hydrogen peroxide + quinoline-4,8-diol | intracellular | 1.4.3.4 | PST_1610 | -
MNXR5148_i: Tryptamine:oxygen oxidoreductase(deaminating) | H(+) + H2O + dioxygen + tryptaminium ⇌ H(+) + NH4(+) + hydrogen peroxide + indole-3-acetaldehyde | intracellular | 1.4.3.21, 1.4.3.22, 1.4.3.4 | PST_1610 or MetaCyc_GJER_1960_MONOMER or MetaCyc_GJER_2511_MONOMER | -
MNXR341_i: Acetyl-CoA:acetyl-CoA C-acetyltransferase | CoA + acetoacetyl-CoA(4-) ⇌ 2 acetyl-CoA(4-) | intracellular | 2.3.1.16, 2.3.1.9 | PST_0684 or PST_1916 or PST_2502 or PST_3220 | -
MNXR4558_i: R04293 | H2O + quinolinate(2-) ⇌ cis,cis-2-amino-3-(3-oxoprop-1-enyl)but-2-enedioate | intracellular | - | - | -